Pseudomonas_aeruginosa_BLD14_SEED_model (liaochen1988/Source_code_for_Pseudomonas_Metabolomics_Paper): Glycerolipid metabolism
Organism: Pseudomonas aeruginosa
4 reactions and 18 genes.
The model file names no subsystems; reactions are grouped by the subsystem or pathway that their identifiers have in BiGG, VMH, KEGG or MetaCyc, so a group may be only a fragment of its pathway.

1. ATP:glycerol 3-phosphotransferase, EC 2.7.1.30
   ATP + Glycerol <=> ADP + H+ + Glycerol-3-phosphate  (cytosol_0)
   Genes: fig|287.6640.peg.1504 or fig|287.6640.peg.2121 or fig|287.6640.peg.1501

2. Glycerol:NAD+ oxidoreductase, EC 1.1.1.-, 1.1.1.1, 1.1.1.21
   NAD + Glycerol <=> NADH + H+ + D-Glyceraldehyde  (cytosol_0)
   Genes: fig|287.6640.peg.3273 or fig|287.6640.peg.4604 or fig|287.6640.peg.6180 or fig|287.6640.peg.3486 or fig|287.6640.peg.6457 or fig|287.6640.peg.3624

3. D-Glyceraldehyde:NAD+ oxidoreductase, EC 1.2.1.3
   H2O + NAD + D-Glyceraldehyde => NADH + 2 H+ + Glycerate  (cytosol_0)
   Genes: fig|287.6640.peg.242 or fig|287.6640.peg.3631 or fig|287.6640.peg.6339 or fig|287.6640.peg.3480 or fig|287.6640.peg.832 or fig|287.6640.peg.427 or fig|287.6640.peg.1584 or fig|287.6640.peg.1012

4. propane-1,3-diol:NAD+ 1-oxidoreductase, EC 1.1.1.202
   NAD + 1,3-Propanediol <=> NADH + H+ + 3-Hydroxypropanal  (cytosol_0)
   Genes: fig|287.6640.peg.3369 or fig|287.6640.peg.3369

Genes: fig|287.6640.peg.1504, fig|287.6640.peg.2121, fig|287.6640.peg.1501, fig|287.6640.peg.3273, fig|287.6640.peg.4604, fig|287.6640.peg.6180, fig|287.6640.peg.3486, fig|287.6640.peg.6457, fig|287.6640.peg.3624, fig|287.6640.peg.3369, fig|287.6640.peg.242, fig|287.6640.peg.3631, fig|287.6640.peg.6339, fig|287.6640.peg.3480, fig|287.6640.peg.832, fig|287.6640.peg.427, fig|287.6640.peg.1584, fig|287.6640.peg.1012